# 2-Oxocarboxylic acid metabolism - Beutenbergia cavernae
KEGG pathway bcv01210
Organism: Beutenbergia cavernae (Prokaryotes > Bacteria > Actinomycetota > Beutenbergia)
Derived from the reference map by orthology, which does not show that the pathway is active here.
Class: Pathway map

2-Oxocarboxylic acids, also called 2-oxo acids and alpha-keto acids, are the most elementary set of metabolites that includes pyruvate (2-oxopropanoate), 2-oxobutanoate, oxaloacetate (2-oxosuccinate) and 2-oxoglutarate. This diagram illustrates the architecture of chain extension and modification reaction modules for 2-oxocarboxylic acids. The chain extension module RM001 is a tricarboxylic pathway where acetyl-CoA derived carbon is used to extend the chain length by one. The chain modification modules RM002 (including RM032) and RM033, together with a reductive amination step (RC00006 or RC00036), generate basic and branched-chain amino acids, respectively. The modification module RM030 is used in the biosynthesis of glucosinolates, a class of plant secondary metabolites, for conversion to oxime followed by addition of thio-glucose moiety. Furthermore, the chain extension from 2-oxoadipate to 2-oxosuberate is followed by coenzyme B biosynthesis in methonogenic archaea.

## Valine/isoleucine biosynthesis, pyruvate => valine / 2-oxobutanoate => isoleucine (module M00019, complete in this genome)
Step 1: Pyruvate => (S)-2-Acetolactate. (S)-2-Acetolactate + CO2 <=> 2 Pyruvate (R00226, EC 2.2.1.6). Catalysed by acetolactate synthase I/II/III large subunit: Bcav_0873, Bcav_1408; acetolactate synthase I/III small subunit: Bcav_1409.
Step 2: (S)-2-Acetolactate <=> 3-Hydroxy-3-methyl-2-oxobutanoic acid (R05071, EC 1.1.1.86). Catalysed by ketol-acid reductoisomerase: Bcav_1410.
Step 3: 3-Hydroxy-3-methyl-2-oxobutanoic acid => (R)-2,3-Dihydroxy-3-methylbutanoate. (R)-2,3-Dihydroxy-3-methylbutanoate + NADP+ <=> 3-Hydroxy-3-methyl-2-oxobutanoic acid + NADPH + H+ (R04440, EC 1.1.1.86). Catalysed by ketol-acid reductoisomerase: Bcav_1410.
Alternative to steps 2-3: (S)-2-Acetolactate => (R)-2,3-Dihydroxy-3-methylbutanoate. (R)-2,3-Dihydroxy-3-methylbutanoate + NADP+ <=> (S)-2-Acetolactate + NADPH + H+ (R04439, EC 1.1.1.86). Catalysed by ketol-acid reductoisomerase: Bcav_1410.
Step 4: (R)-2,3-Dihydroxy-3-methylbutanoate => 3-Methyl-2-oxobutanoic acid. (R)-2,3-Dihydroxy-3-methylbutanoate <=> 3-Methyl-2-oxobutanoic acid + H2O (R04441, EC 4.2.1.9). Catalysed by dihydroxy-acid dehydratase: Bcav_1404, Bcav_1406, Bcav_1490.
Step 5: 3-Methyl-2-oxobutanoic acid <=> L-Valine. L-Valine + 2-Oxoglutarate <=> 3-Methyl-2-oxobutanoic acid + L-Glutamate (R01214, EC 2.6.1.42). Catalysed by branched-chain amino acid aminotransferase: Bcav_1418, Bcav_1977.
Step 6: New starting compound: 2-Oxobutanoate => (S)-2-Aceto-2-hydroxybutanoate. Pyruvate + 2-Oxobutanoate <=> (S)-2-Aceto-2-hydroxybutanoate + CO2 (R08648, EC 2.2.1.6). Catalysed by acetolactate synthase I/II/III large subunit: Bcav_0873, Bcav_1408; acetolactate synthase I/III small subunit: Bcav_1409.
Step 7: (S)-2-Aceto-2-hydroxybutanoate <=> (R)-3-Hydroxy-3-methyl-2-oxopentanoate (R05069, EC 1.1.1.86). Catalysed by ketol-acid reductoisomerase: Bcav_1410.
Step 8: (R)-3-Hydroxy-3-methyl-2-oxopentanoate => (R)-2,3-Dihydroxy-3-methylpentanoate. (R)-2,3-Dihydroxy-3-methylpentanoate + NADP+ <=> (R)-3-Hydroxy-3-methyl-2-oxopentanoate + NADPH + H+ (R05068, EC 1.1.1.86). Catalysed by ketol-acid reductoisomerase: Bcav_1410.
Step 9: (R)-2,3-Dihydroxy-3-methylpentanoate => (S)-3-Methyl-2-oxopentanoic acid. (R)-2,3-Dihydroxy-3-methylpentanoate <=> (S)-3-Methyl-2-oxopentanoic acid + H2O (R05070, EC 4.2.1.9). Catalysed by dihydroxy-acid dehydratase: Bcav_1404, Bcav_1406, Bcav_1490.
Step 10: (S)-3-Methyl-2-oxopentanoic acid <=> L-Isoleucine. L-Isoleucine + 2-Oxoglutarate <=> (S)-3-Methyl-2-oxopentanoic acid + L-Glutamate (R02199, EC 2.6.1.42). Catalysed by branched-chain amino acid aminotransferase: Bcav_1418, Bcav_1977.

## Citrate cycle, first carbon oxidation, oxaloacetate => 2-oxoglutarate (module M00010, complete in this genome)
Step 1: Oxaloacetate + Acetyl-CoA => Citrate. Citrate + CoA <=> Acetyl-CoA + H2O + Oxaloacetate (R00351, EC 2.3.3.1, 2.3.3.5). Catalysed by citrate synthase: Bcav_0881, Bcav_1130, Bcav_3747, Bcav_3748; 2-methylcitrate synthase: Bcav_0574.
Step 2: Citrate => Isocitrate. Citrate <=> cis-Aconitate + H2O (R01325, EC 4.2.1.3). Catalysed by aconitate hydratase: Bcav_1946. Then: Isocitrate <=> cis-Aconitate + H2O (R01900, EC 4.2.1.3). Catalysed by aconitate hydratase: Bcav_1946. Alternatively: Citrate <=> Isocitrate (R01324, EC 4.2.1.3). Catalysed by aconitate hydratase: Bcav_1946.
Step 3: Isocitrate => 2-Oxoglutarate. Isocitrate + NADP+ <=> Oxalosuccinate + NADPH + H+ (R01899, EC 1.1.1.42). Catalysed by isocitrate dehydrogenase: Bcav_3007. Then: Oxalosuccinate <=> 2-Oxoglutarate + CO2 (R00268, EC 1.1.1.42). Catalysed by isocitrate dehydrogenase: Bcav_3007. Alternatively: Isocitrate + NADP+ <=> 2-Oxoglutarate + CO2 + NADPH + H+ (R00267, EC 1.1.1.42). Catalysed by isocitrate dehydrogenase: Bcav_3007.

## Ornithine biosynthesis, glutamate => ornithine (module M00028, complete in this genome)
Step 1: L-Glutamate => N-Acetyl-L-glutamate. Acetyl-CoA + L-Glutamate <=> CoA + N-Acetyl-L-glutamate (R00259, EC 2.3.1.1). Catalysed by amino-acid N-acetyltransferase: Bcav_3287; glutamate N-acetyltransferase / amino-acid N-acetyltransferase: Bcav_2372.
Step 2: N-Acetyl-L-glutamate => N-Acetyl-L-glutamate 5-phosphate. ATP + N-Acetyl-L-glutamate <=> ADP + N-Acetyl-L-glutamate 5-phosphate (R02649, EC 2.7.2.8). Catalysed by acetylglutamate kinase: Bcav_2371.
Step 3: N-Acetyl-L-glutamate 5-phosphate => N-Acetyl-L-glutamate 5-semialdehyde. N-Acetyl-L-glutamate 5-semialdehyde + Orthophosphate + NADP+ <=> N-Acetyl-L-glutamate 5-phosphate + NADPH + H+ (R03443, EC 1.2.1.38). Catalysed by N-acetyl-gamma-glutamyl-phosphate reductase: Bcav_2373.
Step 4: N-Acetyl-L-glutamate 5-semialdehyde => N-Acetylornithine. N-Acetylornithine + 2-Oxoglutarate <=> N-Acetyl-L-glutamate 5-semialdehyde + L-Glutamate (R02283, EC 2.6.1.11). Catalysed by acetylornithine/N-succinyldiaminopimelate aminotransferase: Bcav_2370.
Step 5: N-Acetylornithine => L-Ornithine. N-Acetylornithine + L-Glutamate <=> L-Ornithine + N-Acetyl-L-glutamate (R02282, EC 2.3.1.35). Catalysed by glutamate N-acetyltransferase / amino-acid N-acetyltransferase: Bcav_2372.

## Leucine biosynthesis, 2-oxoisovalerate => 2-oxoisocaproate (module M00432, complete in this genome)
Step 1: 3-Methyl-2-oxobutanoic acid + Acetyl-CoA => alpha-Isopropylmalate. alpha-Isopropylmalate + CoA <=> Acetyl-CoA + 3-Methyl-2-oxobutanoic acid + H2O (R01213, EC 2.3.3.13). Catalysed by 2-isopropylmalate synthase: Bcav_1422, Bcav_1764.
Step 2: alpha-Isopropylmalate => (2R,3S)-3-Isopropylmalate. alpha-Isopropylmalate <=> 2-Isopropylmaleate + H2O (R03968, EC 4.2.1.33). Catalysed by 3-isopropylmalate/(R)-2-methylmalate dehydratase large subunit: Bcav_1573; 3-isopropylmalate/(R)-2-methylmalate dehydratase small subunit: Bcav_1574. Then: (2R,3S)-3-Isopropylmalate <=> 2-Isopropylmaleate + H2O (R04001, EC 4.2.1.33). Catalysed by 3-isopropylmalate/(R)-2-methylmalate dehydratase large subunit: Bcav_1573; 3-isopropylmalate/(R)-2-methylmalate dehydratase small subunit: Bcav_1574.
Step 3: (2R,3S)-3-Isopropylmalate => 4-Methyl-2-oxopentanoate. (2R,3S)-3-Isopropylmalate + NAD+ <=> (2S)-2-Isopropyl-3-oxosuccinate + NADH + H+ (R04426, EC 1.1.1.85). Catalysed by 3-isopropylmalate dehydrogenase: Bcav_1417. Then: 4-Methyl-2-oxopentanoate + CO2 <=> (2S)-2-Isopropyl-3-oxosuccinate (R01652). Non-enzymatic.

## Isoleucine biosynthesis, pyruvate => 2-oxobutanoate (module M00535, partly present)
Step 1: Pyruvate => (R)-2-Methylmalate. Reaction R07399. No gene is listed for this step.
Step 2: (R)-2-Methylmalate => 2-Methylmaleate. (R)-2-Methylmalate <=> 2-Methylmaleate + H2O (R03896, EC 4.2.1.35). Catalysed by 3-isopropylmalate/(R)-2-methylmalate dehydratase large subunit: Bcav_1573; 3-isopropylmalate/(R)-2-methylmalate dehydratase small subunit: Bcav_1574.
Step 3: 2-Methylmaleate => D-erythro-3-Methylmalate. 2-Methylmaleate + H2O <=> D-erythro-3-Methylmalate (R03898, EC 4.2.1.35). Catalysed by 3-isopropylmalate/(R)-2-methylmalate dehydratase large subunit: Bcav_1573; 3-isopropylmalate/(R)-2-methylmalate dehydratase small subunit: Bcav_1574.
Step 4: D-erythro-3-Methylmalate => 2-Oxobutanoate. 2-Oxobutanoate + CO2 + NADH + H+ <=> D-erythro-3-Methylmalate + NAD+ (R00994, EC 1.1.1.85). Catalysed by 3-isopropylmalate dehydrogenase: Bcav_1417.

## Further reactions
L-Aspartate => 4-Phospho-L-aspartate. ATP + L-Aspartate <=> ADP + 4-Phospho-L-aspartate (R00480, EC 2.7.2.4). Catalysed by aspartate kinase: Bcav_0559.
4-Phospho-L-aspartate => L-Aspartate 4-semialdehyde. L-Aspartate 4-semialdehyde + Orthophosphate + NADP+ <=> 4-Phospho-L-aspartate + NADPH + H+ (R02291, EC 1.2.1.11). Catalysed by aspartate-semialdehyde dehydrogenase: Bcav_0560.
Links 2-Oxoglutarate + L-Phenylalanine and L-Glutamate + Phenylpyruvate. L-Phenylalanine + 2-Oxoglutarate <=> Phenylpyruvate + L-Glutamate (R00694, EC 2.6.1.1). Catalysed by aspartate aminotransferase: Bcav_3164.
Links 2-Oxoglutarate + L-Tyrosine and L-Glutamate + 3-(4-Hydroxyphenyl)pyruvate. L-Tyrosine + 2-Oxoglutarate <=> 3-(4-Hydroxyphenyl)pyruvate + L-Glutamate (R00734, EC 2.6.1.1). Catalysed by aspartate aminotransferase: Bcav_3164.
2-Oxoglutarate => Succinyl-CoA. 2-Oxoglutarate + CoA + NAD+ <=> Succinyl-CoA + CO2 + NADH + H+ (R08549, EC 1.2.1.105). Catalysed by dihydrolipoyl dehydrogenase: Bcav_0507, Bcav_1863; multifunctional 2-oxoglutarate metabolism enzyme: Bcav_1274.
2-Oxoadipate => Glutaryl-CoA. 2-Oxoadipate + CoA + NAD+ <=> Glutaryl-CoA + CO2 + NADH + H+ (R01933, EC 1.2.1.-). Catalysed by dihydrolipoyl dehydrogenase: Bcav_0507, Bcav_1863.
2-Oxoadipate <=> L-2-Aminoadipate. L-2-Aminoadipate + 2-Oxoglutarate <=> 2-Oxoadipate + L-Glutamate (R01939, EC 2.6.1.39). Catalysed by 2-aminoadipate transaminase: Bcav_0424, Bcav_4214.
Pyruvate => Acetyl-CoA. Pyruvate + CoA + NAD+ <=> Acetyl-CoA + CO2 + NADH + H+ (R00209, EC 1.2.1.104). Catalysed by pyruvate dehydrogenase E1 component: Bcav_1810; dihydrolipoyl dehydrogenase: Bcav_0507, Bcav_1863; pyruvate dehydrogenase E2 component (dihydrolipoyllysine-residue acetyltransferase): Bcav_1862.
3-Methyl-2-oxobutanoic acid => 2-Methylpropanoyl-CoA. 3-Methyl-2-oxobutanoic acid + CoA + NAD+ <=> 2-Methylpropanoyl-CoA + CO2 + NADH + H+ (R01210, EC 1.2.1.25). Catalysed by 2-oxoisovalerate dehydrogenase E1 component subunit alpha: Bcav_3967; 2-oxoisovalerate dehydrogenase E1 component subunit beta: Bcav_3966; dihydrolipoyl dehydrogenase: Bcav_0507, Bcav_1863; 2-oxoisovalerate dehydrogenase E2 component (dihydrolipoyl transacylase): Bcav_3853, Bcav_3965; 2-oxoisovalerate dehydrogenase E1 component: Bcav_3854.
2-Oxobutanoate <=> (S)-2-Aminobutanoate. (S)-2-Aminobutanoate + 2-Oxoglutarate <=> 2-Oxobutanoate + L-Glutamate (R10991, EC 2.6.1.42). Catalysed by branched-chain amino acid aminotransferase: Bcav_1418, Bcav_1977.
(S)-3-Methyl-2-oxopentanoic acid => (S)-2-Methylbutanoyl-CoA. (S)-3-Methyl-2-oxopentanoic acid + CoA + NAD+ <=> (S)-2-Methylbutanoyl-CoA + CO2 + NADH + H+ (R03171, EC 1.2.1.25). Catalysed by 2-oxoisovalerate dehydrogenase E1 component subunit alpha: Bcav_3967; 2-oxoisovalerate dehydrogenase E1 component subunit beta: Bcav_3966; dihydrolipoyl dehydrogenase: Bcav_0507, Bcav_1863; 2-oxoisovalerate dehydrogenase E2 component (dihydrolipoyl transacylase): Bcav_3853, Bcav_3965; 2-oxoisovalerate dehydrogenase E1 component: Bcav_3854.
Oxaloacetate <=> L-Aspartate. L-Aspartate + 2-Oxoglutarate <=> Oxaloacetate + L-Glutamate (R00355, EC 2.6.1.1). Catalysed by aspartate aminotransferase: Bcav_3164.
alpha-Isopropylmalate => (2R,3S)-3-Isopropylmalate. (2R,3S)-3-Isopropylmalate <=> alpha-Isopropylmalate (R10170, EC 4.2.1.33). Catalysed by 3-isopropylmalate/(R)-2-methylmalate dehydratase large subunit: Bcav_1573; 3-isopropylmalate/(R)-2-methylmalate dehydratase small subunit: Bcav_1574.
(2R,3S)-3-Isopropylmalate => 4-Methyl-2-oxopentanoate. (2R,3S)-3-Isopropylmalate + NAD+ <=> 4-Methyl-2-oxopentanoate + CO2 + NADH + H+ (R10052, EC 1.1.1.85). Catalysed by 3-isopropylmalate dehydrogenase: Bcav_1417.
4-Methyl-2-oxopentanoate <=> L-Leucine. L-Leucine + 2-Oxoglutarate <=> 4-Methyl-2-oxopentanoate + L-Glutamate (R01090, EC 2.6.1.42). Catalysed by branched-chain amino acid aminotransferase: Bcav_1418, Bcav_1977.
4-Methyl-2-oxopentanoate => 3-Methylbutanoyl-CoA. 4-Methyl-2-oxopentanoate + CoA + NAD+ <=> 3-Methylbutanoyl-CoA + CO2 + NADH + H+ (R01651, EC 1.2.1.25). Catalysed by 2-oxoisovalerate dehydrogenase E1 component subunit alpha: Bcav_3967; 2-oxoisovalerate dehydrogenase E1 component subunit beta: Bcav_3966; dihydrolipoyl dehydrogenase: Bcav_0507, Bcav_1863; 2-oxoisovalerate dehydrogenase E2 component (dihydrolipoyl transacylase): Bcav_3853, Bcav_3965; 2-oxoisovalerate dehydrogenase E1 component: Bcav_3854.
L-Alanine <=> Pyruvate. L-Alanine + Glyoxylate <=> Pyruvate + Glycine (R00369, EC 2.6.1.-). Catalysed by 2-aminoadipate transaminase: Bcav_0424, Bcav_4214.
2-(2'-Methylthio)ethylmalic acid <=> 3-(2'-Methylthio)ethylmalic acid (R08620, EC 4.2.1.170). Catalysed by 3-isopropylmalate/(R)-2-methylmalate dehydratase large subunit: Bcav_1573.
Links 2-Oxo-5-methylthiopentanoic acid and Homomethionine. 2-Oxo-5-methylthiopentanoic acid + L-Amino acid <=> Homomethionine + 2-Oxo acid (R08622, EC 2.6.1.-). Catalysed by branched-chain amino acid aminotransferase: Bcav_1418, Bcav_1977.
2-(3'-Methylthio)propylmalic acid <=> 3-(3'-Methylthio)propylmalic acid (R08624, EC 4.2.1.170). Catalysed by 3-isopropylmalate/(R)-2-methylmalate dehydratase large subunit: Bcav_1573.
Links 2-Oxo-6-methylthiohexanoic acid and Dihomomethionine. 2-Oxo-6-methylthiohexanoic acid + L-Amino acid <=> Dihomomethionine + 2-Oxo acid (R08626, EC 2.6.1.-). Catalysed by branched-chain amino acid aminotransferase: Bcav_1418, Bcav_1977.
2-(4'-Methylthio)butylmalic acid <=> 3-(4'-Methylthio)butylmalic acid (R08628, EC 4.2.1.170). Catalysed by 3-isopropylmalate/(R)-2-methylmalate dehydratase large subunit: Bcav_1573.
2-(5'-Methylthio)pentylmalic acid <=> 3-(5'-Methylthio)pentylmalic acid (R08634, EC 4.2.1.170). Catalysed by 3-isopropylmalate/(R)-2-methylmalate dehydratase large subunit: Bcav_1573.
2-(6'-Methylthio)hexylmalic acid <=> 3-(6'-Methylthio)hexylmalic acid (R08641, EC 4.2.1.170). Catalysed by 3-isopropylmalate/(R)-2-methylmalate dehydratase large subunit: Bcav_1573.
2-(7'-Methylthio)heptylmalic acid <=> 3-(7'-Methylthio)heptylmalic acid (R08645, EC 4.2.1.170). Catalysed by 3-isopropylmalate/(R)-2-methylmalate dehydratase large subunit: Bcav_1573.

## Modules complete in this genome
Valine/isoleucine biosynthesis, pyruvate => valine / 2-oxobutanoate => isoleucine (M00019)
Ornithine biosynthesis, glutamate => ornithine (M00028)
Citrate cycle, first carbon oxidation, oxaloacetate => 2-oxoglutarate (M00010)
Citrate cycle, second carbon oxidation, 2-oxoglutarate => oxaloacetate (M00011)
Leucine biosynthesis, 2-oxoisovalerate => 2-oxoisocaproate (M00432)
Pyruvate oxidation, pyruvate => acetyl-CoA (M00307)
